Organism: Saccharomyces cerevisiae S288C
Source: YMDB

Reactions of these enzymes among the pathway's metabolites
1. PA(10:0/16:1(11Z)) + Hydrogen Ion + Cytidine triphosphate => Pyrophosphate + CDP-DG(10:0/16:1(11Z)); enzyme: Phosphatidate cytidylyltransferase (CDS1), Phosphatidate cytidylyltransferase, mitochondrial (TAM41)
2. CDP-DG(10:0/16:1(11Z)) + Glycerol 3-phosphate => PGP(16:0/16:0) + Hydrogen Ion + Cytidine monophosphate; enzyme: CDP-diacylglycerol--glycerol-3-phosphate 3-phosphatidyltransferase (PGS1)
3. PGP(16:0/16:0) + water => phosphate + PG(16:0/16:0); enzyme: Phosphatidylglycerophosphatase GEP4, mitochondrial (GEP4)
4. PG(16:0/16:0) + CDP-DG(18:1(9Z)/26:1(9Z)) => Cytidine monophosphate + Hydrogen Ion + CL(10:0/16:1(11Z)/18:1(9Z)/26:1(9Z)); enzyme: Cardiolipin synthase (CRD1)
5. CL(10:0/16:1(11Z)/18:1(9Z)/26:1(9Z)) => 1-MLCL(0:0/16:0/16:0/16:0); enzyme: Cld1p (N1P9W4)
6. 2-MLCL(16:0/16:0/16:0/0:0) => CL(10:0/16:1(11Z)/18:1(9Z)/26:1(9Z)); enzyme: Taz1p (N1NWI7)

Proteins
Probable 1-acyl-sn-glycerol-3-phosphate acyltransferase (SLC1, YDL052C, P33333); Glycerol-3-phosphate O-acyltransferase 1 (GPT1, YBL011W, P32784); Glycerol-3-phosphate O-acyltransferase 2 (GPT2, YKR067W, P36148); Lysophospholipid acyltransferase (ALE1, YOR175C, Q08548); CDP-diacylglycerol--glycerol-3-phosphate 3-phosphatidyltransferase (PGS1, YCL004W, P25578); Phosphatidate cytidylyltransferase (CDS1, YBR029C, P38221); Cardiolipin synthase (CRD1, YDL142C, Q07560); Lipase 5 (TGL5, YOR081C, Q12043); Lipase 4 (TGL4, YKR089C, P36165); Phosphatidylglycerophosphatase GEP4, mitochondrial (GEP4, YHR100C, P38812); Taz1p (N1NWI7); Cld1p (N1P9W4); Mitochondrial distribution and morphology protein 35 (MDM35, YKL053C-A, O60200); Mitochondrial distribution and morphology protein 10 (MDM10, YAL010C, P18409); Maintenance of mitochondrial morphology protein 1 (MMM1, YLL006W, P41800); Mitochondrial distribution and morphology protein 34 (MDM34, YGL219C, P53083); Phosphatidate cytidylyltransferase, mitochondrial (TAM41, YGR046W, P53230); Protein UPS1, mitochondrial (UPS1, YLR193C, Q05776); Lysophosphatidic acid:oleoyl-CoA acyltransferase 1 (LOA1, YPR139C, Q06508); Mitochondrial distribution and morphology protein 12 (MDM12, YOL009C, Q92328)

Metabolites
Coenzyme A; Glycerol 3-phosphate; Pyrophosphate; LPA(16:0/0:0); Cytidine triphosphate; Palmityl-CoA; Dihydroxyacetone phosphate; Cytidine monophosphate; NADPH; NADP; hexadec-2-enoyl-CoA; palmitoyl-CoA; hydron; water; phosphate; PA(16:0/16:1(9Z)); CL(10:0/16:1(11Z)/18:1(9Z)/26:1(9Z)); 1-MLCL(0:0/16:0/16:0/16:0); 2-MLCL(16:0/16:0/16:0/0:0); CDP-DG(10:0/16:1(11Z)); CDP-DG(18:1(9Z)/26:1(9Z)); PA(10:0/16:1(11Z)); PGP(16:0/16:0); PG(16:0/16:0); Glycerone phosphate

Pathway: Cardiolipin Biosynthesis CL(10:0/16:1(11Z)/18:1(9Z)/26:1(9Z)) (PW005413)